trans-lycopene biosynthesis II (oxygenic phototrophs and green sulfur bacteria) in Ectocarpus
Subsystem of 16bestgem Ectocarpus sp7, a genome-scale metabolic model of Ectocarpus. It holds 3 reactions and 7 genes.

1. Geranylgeranyl-diphosphate:geranylgeranyl-diphosphate
   2 geranylgeranyl diphosphate → prephytoene diphosphate + diphosphate  (cytosol)
   Genes: (Ec_04_002810_1) or (Ec_11_003830_1)

2. 15-cis-zeta-carotene isomerase
   9,15,9'-tri-cis-ζ-carotene ⇌ 9,9'-di-cis-ζ-carotene  (cytosol)
   Genes: (Ec_25_002890_1) or (Ec_01_005580_1)

3. rxn07343
   prolycopene → all-trans-lycopene  (cytosol)
   Genes: (Ec_03_001460_2 and Ec_03_001460_1) or (Ec_19_000390_1)